De Novo Triacylglycerol Biosynthesis TG(22:0/20:4(5Z,8Z,11Z,14Z)/22:5(7Z,10Z,13Z,16Z,19Z)) (SMP0019872, PW020747)

Organism: Homo sapiens
Category: Metabolic

Summary
A triglyceride (TG, triacylglycerol, TAG, or triacylglyceride) is an ester derived from glycerol and three fatty acids. Triglycerides are the main constituents of body fat in humans and other animals, as well as vegetable fat. They are also present in the blood to enable the bidirectional transference of adipose fat and blood glucose from the liver, and are a major component of human skin oils. (Wikipedia) De novo biosynthesis of triglycerides is also known as the phosphatidic acid pathway, and it is mainly associated with the liver and adipose tissue. All membrane-localized enzymes are coloured dark green in the image. First, dihydroxyacetone phosphate (or glycerone phosphate) from glycolysis is used by the cytosolic enzyme glycerol-3-phosphate dehydrogenase [NAD(+)] to synthesize sn-glycerol 3-phosphate. Second, the mitochondrial outer membrane enzyme glycerol-3-phosphate acyltransferase esterifies an acyl-group to the sn-1 position of sn-glycerol 3-phosphate to form 1-acyl-sn-glycerol 3-phosphate (lysophosphatidic acid or LPA). The next three steps are localized to the endoplasmic reticulum membrane. The enzyme 1-acyl-sn-glycerol-3-phosphate acyltransferase converts LPA into phosphatidic acid (1,2-diacyl-sn-glycerol 3-phosphate) by esterifying an acyl-group to the sn-2 position of the glycerol backbone. Next, magnesium-dependent phosphatidate phosphatase catalyzes the conversion of phosphatidic acid into diacylglycerol. Last, the enzyme diacylglycerol O-acyltransferase synthesizes triacylglycerol from diacylglycerol and a fatty acyl-CoA.

Reactions and transport
1. NADH + Dihydroxyacetone phosphate + Hydrogen Ion => NAD + Glycerol 3-phosphate; catalyst: Glycerol-3-phosphate dehydrogenase [NAD(+)], cytoplasmic (GPD1)
2. Docosanoyl-CoA + Glycerol 3-phosphate => Coenzyme A + LPA(22:0/0:0); catalyst: Glycerol-3-phosphate acyltransferase 1, mitochondrial (GPAM)
3. Arachidonyl-CoA + LPA(22:0/0:0) => Coenzyme A + PA(22:0/20:4(5Z,8Z,11Z,14Z)); catalyst: 1-acyl-sn-glycerol-3-phosphate acyltransferase alpha (AGPAT1)
4. Water + PA(22:0/20:4(5Z,8Z,11Z,14Z)) => DG(22:0/20:4(5Z,8Z,11Z,14Z)/0:0) + Phosphate; catalyst: Phosphatidate phosphatase LPIN1 (LPIN1)
5. Clupanodonoyl-CoA + DG(22:0/20:4(5Z,8Z,11Z,14Z)/0:0) => TG(22:0/20:4(5Z,8Z,11Z,14Z)/22:5(7Z,10Z,13Z,16Z,19Z)) + Coenzyme A; catalyst: Diacylglycerol O-acyltransferase 1 (DGAT1)

Linked pathways
Glycolysis via Dihydroxyacetone phosphate

Proteins
Glycerol-3-phosphate acyltransferase 1, mitochondrial (GPAM, Q9HCL2); Glycerol-3-phosphate dehydrogenase [NAD(+)], cytoplasmic (GPD1, P21695); 1-acyl-sn-glycerol-3-phosphate acyltransferase alpha (AGPAT1, Q99943); Diacylglycerol O-acyltransferase 1 (DGAT1, O75907); Phosphatidate phosphatase LPIN1 (LPIN1, Q14693)

Metabolites
Arachidonyl-CoA; Clupanodonoyl-CoA; Coenzyme A; DG(22:0/20:4(5Z,8Z,11Z,14Z)/0:0); Dihydroxyacetone phosphate; Docosanoyl-CoA; Glycerol 3-phosphate; Hydrogen Ion; LPA(22:0/0:0); NAD; NADH; PA(22:0/20:4(5Z,8Z,11Z,14Z)); Phosphate; TG(22:0/20:4(5Z,8Z,11Z,14Z)/22:5(7Z,10Z,13Z,16Z,19Z)); Water

References
PMID 18238778, PMID 21873652, PMID 16214399, PMID 8944226, PMID 24549054, PMID 7772607, PMID 14702039, PMID 17974005